Cell Envelope Biosynthesis in Comamonas testosteroni
Subsystem of Comamonas testosteroni S28 (Dengtongchu/Genome-metabolic-model), a genome-scale metabolic model of Comamonas testosteroni. It holds 41 reactions and 33 genes.
The model file names no subsystems; reactions are grouped by the subsystem or pathway that their identifiers have in BiGG, VMH, KEGG or MetaCyc, so a group may be only a fragment of its pathway.

1. 3-hydroxyacyl-[acyl-carrier-protein] dehydratase (n-C8:0) (3HAD80), EC 2.3.1.-, 2.3.1.85, 2.3.1.86, 4.2.1.58, 4.2.1.59, 4.2.1.61
   (R)-3-Hydroxyoctanoyl-[acyl-carrier protein] -> H2O + Trans-Oct-2-enoyl-[acyl-carrier protein]  (cytosol)
   Genes: NODE_2_length_718763_cov_73_423519_326 or NODE_8_length_334676_cov_62_136907_160
   KEGG R04537; MetaNetX MNXR94888

2. Enoyl-[acyl-carrier-protein] reductase (NADH) (n-C8:0) (EAR80x), EC 2.3.1.-
   H+ + NADH + Trans-Oct-2-enoyl-[acyl-carrier protein] -> NAD+ + Octanoyl-ACP (n-C8:0ACP)  (cytosol)
   Genes: NODE_1_length_785287_cov_50_781801_556
   MetaNetX MNXR97867

3. Fatty-acyl-ACP hydrolase (FA80ACPHi), EC 3.1.2.21
   H2O + Octanoyl-ACP (n-C8:0ACP) -> Acyl carrier protein + H+ + Octanoate (n-C8:0)  (cytosol)
   MetaNetX MNXR99125

4. Acyl-[acyl-carrier-protein] synthetase  (n-C14:1) (AACPS2), EC 6.2.1.20
   Acyl carrier protein + ATP + Tetradecenoate (n-C14:1) -> AMP + Diphosphate + Cis-tetradec-7-enoyl-[acyl-carrier protein] (n-C14:1)  (cytosol)
   Genes: NODE_6_length_353287_cov_68_520037_67
   MetaNetX MNXR95141

5. Acyl-[acyl-carrier-protein] synthetase  (n-C16:1) (AACPS4)
   Acyl carrier protein + ATP + Hexadecenoate (n-C16:1) -> AMP + Cis-hexadec-9-enoyl-[acyl-carrier protein] (n-C16:1) + Diphosphate  (cytosol)
   Genes: NODE_6_length_353287_cov_68_520037_67
   MetaNetX MNXR95143

6. Acyl-[acyl-carrier-protein] synthetase  (n-C12:0) (AACPS7), EC 6.2.1.
   Acyl carrier protein + ATP + Dodecanoate (n-C12:0) -> AMP + Dodecanoyl-ACP (n-C12:0ACP) + Diphosphate  (cytosol)
   Genes: NODE_6_length_353287_cov_68_520037_67
   MetaNetX MNXR95146

7. Acyl-[acyl-carrier-protein] synthetase  (n-C8:0) (AACPS9), EC 6.2.1.
   Acyl carrier protein + ATP + Octanoate (n-C8:0) -> AMP + Octanoyl-ACP (n-C8:0ACP) + Diphosphate  (cytosol)
   Genes: NODE_6_length_353287_cov_68_520037_67
   MetaNetX MNXR95148

8. Enoyl-[acyl-carrier-protein] reductase (NADPH) (n-C8:0) (EAR80y), EC 2.3.1.86
   H+ + NADPH + Trans-Oct-2-enoyl-[acyl-carrier protein] -> NADP+ + Octanoyl-ACP (n-C8:0ACP)  (cytosol)
   Genes: NODE_1_length_785287_cov_50_781801_556
   MetaNetX MNXR97868

9. D-alanine-D-alanine ligase (reversible) (ALAALAr), EC 6.3.2.4
   2 D-Alanine + ATP <-> ADP + D-Alanyl-D-alanine + H+ + Phosphate  (cytosol)
   Genes: NODE_2_length_718763_cov_73_423519_463
   Rhea 11224, 11225; KEGG R01150; MetaNetX MNXR95678

10. UDP-N-acetylmuramoyl-L-alanyl-D-glutamyl-meso-2,6-diaminopimeloyl-D-alanyl-D-alanine synthetase (UGMDDS), EC 6.3.2.10
   D-Alanyl-D-alanine + ATP + UDP-N-acetylmuramoyl-L-alanyl-D-gamma-glutamyl-meso-2,6-diaminopimelate -> ADP + H+ + Phosphate + UDP-N-acetylmuramoyl-L-alanyl-D-glutamyl-meso-2,6-diaminopimeloyl-D-alanyl-D-alanine  (cytosol)
   Genes: NODE_2_length_718763_cov_73_423519_457
   MetaNetX MNXR105094

11. Phospho-N-acetylmuramoyl-pentapeptide-transferase (meso-2,6-diaminopimelate) (PAPPT3), EC 2.7.8.13
   Undecaprenyl phosphate + UDP-N-acetylmuramoyl-L-alanyl-D-glutamyl-meso-2,6-diaminopimeloyl-D-alanyl-D-alanine -> Undecaprenyl-diphospho-N-acetylmuramoyl-L-alanyl-D-glutamyl-meso-2,6-diaminopimeloyl-D-alanyl-D-alanine + UMP  (cytosol)
   Genes: NODE_2_length_718763_cov_73_423519_458
   MetaNetX MNXR102373

12. UDP-N-acetylglucosamine-N-acetylmuramyl-(pentapeptide)pyrophosphoryl-undecaprenol N-acetylglucosamine transferase (UAGPT3), EC 2.4.1.227
   UDP-N-acetyl-D-glucosamine + Undecaprenyl-diphospho-N-acetylmuramoyl-L-alanyl-D-glutamyl-meso-2,6-diaminopimeloyl-D-alanyl-D-alanine -> H+ + Undecaprenyl-diphospho-N-acetylmuramoyl-(N-acetylglucosamine)-L-ala-D-glu-meso-2,6-diaminopimeloyl-D-ala-D-ala + UDP  (cytosol)
   Genes: NODE_2_length_718763_cov_73_423519_461
   Rhea 31227, 31228; KEGG R05032, R06174; MetaNetX MNXR139325

13. Fatty-acid-CoA ligase (decanoate transport via vectoral Co-A coupling) (FACOAL100t2pp)
   ATP [cytosol] + CoA [cytosol] + Decanoate (n-C10:0) [periplasm] + H+ [periplasm] -> AMP [cytosol] + Decanoyl-CoA (n-C10:0CoA) [cytosol] + H+ [cytosol] + Diphosphate [cytosol]
   Genes: NODE_18_length_46818_cov_69_839979_25 or NODE_3_length_556837_cov_78_686159_435
   MetaNetX MNXR99142

14. Fatty-acid-CoA ligase (dodecanoate transport via vectoral Co-A coupling) (FACOAL120t2pp)
   ATP [cytosol] + CoA [cytosol] + Dodecanoate (n-C12:0) [periplasm] + H+ [periplasm] -> AMP [cytosol] + Dodecanoyl-CoA (n-C12:0CoA) [cytosol] + H+ [cytosol] + Diphosphate [cytosol]
   Genes: NODE_18_length_46818_cov_69_839979_25 or NODE_3_length_556837_cov_78_686159_435
   MetaNetX MNXR99144

15. Fatty-acid-CoA thioesterase (dodecanoate) (FACOAE120), EC 3.1.2.2
   Dodecanoyl-CoA (n-C12:0CoA) + H2O -> CoA + Dodecanoate (n-C12:0) + H+  (cytosol)
   MetaNetX MNXR99128

16. Fatty-acid-CoA ligase (tetradecanoate transport via vectoral Co-A coupling) (FACOAL140t2pp)
   ATP [cytosol] + CoA [cytosol] + H+ [periplasm] + Tetradecanoate (n-C14:0) [periplasm] -> AMP [cytosol] + H+ [cytosol] + Diphosphate [cytosol] + Tetradecanoyl-CoA (n-C14:0CoA) [cytosol]
   Genes: NODE_18_length_46818_cov_69_839979_25 or NODE_3_length_556837_cov_78_686159_435
   MetaNetX MNXR99147

17. Fatty-acid-CoA thioesterase (tetradecanoate) (FACOAE140), EC 3.1.2.2
   H2O + Tetradecanoyl-CoA (n-C14:0CoA) -> CoA + H+ + Tetradecanoate (n-C14:0)  (cytosol)
   Genes: NODE_17_length_54169_cov_67_935602_16
   MetaNetX MNXR99129

18. Fatty-acid-CoA ligase (tetradecenoate transport via vectoral Co-A coupling) (FACOAL141t2pp)
   ATP [cytosol] + CoA [cytosol] + H+ [periplasm] + Tetradecenoate (n-C14:1) [periplasm] -> AMP [cytosol] + H+ [cytosol] + Diphosphate [cytosol] + Tetradecenoyl-CoA (n-C14:1CoA) [cytosol]
   Genes: NODE_18_length_46818_cov_69_839979_25 or NODE_3_length_556837_cov_78_686159_435
   MetaNetX MNXR99149

19. Fatty-acid-CoA ligase (hexadecanoate transport via vectoral Co-A coupling) (FACOAL160t2pp)
   ATP [cytosol] + CoA [cytosol] + H+ [periplasm] + Hexadecanoate (n-C16:0) [periplasm] -> AMP [cytosol] + H+ [cytosol] + Palmitoyl-CoA (n-C16:0CoA) [cytosol] + Diphosphate [cytosol]
   Genes: NODE_18_length_46818_cov_69_839979_25 or NODE_3_length_556837_cov_78_686159_435
   Rhea 51716, 51717; MetaNetX MNXR99155

20. Fatty-acid-CoA thioesterase (hexadecanoate) (FACOAE160), EC 3.1.2.2, 3.1.2.22
   H2O + Palmitoyl-CoA (n-C16:0CoA) -> CoA + H+ + Hexadecanoate (n-C16:0)  (cytosol)
   Genes: NODE_17_length_54169_cov_67_935602_16
   Rhea 16645, 16646; KEGG R01274; MetaNetX MNXR99131

21. Fatty-acid-CoA ligase (hexadecenoate transport via vectoral Co-A coupling) (FACOAL161t2pp)
   ATP [cytosol] + CoA [cytosol] + H+ [periplasm] + Hexadecenoate (n-C16:1) [periplasm] -> AMP [cytosol] + H+ [cytosol] + Hexadecenoyl-CoA (n-C16:1CoA) [cytosol] + Diphosphate [cytosol]
   Genes: NODE_18_length_46818_cov_69_839979_25 or NODE_3_length_556837_cov_78_686159_435
   MetaNetX MNXR99158

22. Fatty-acid-CoA thioesterase (hexadecenoate) (FACOAE161)
   H2O + Hexadecenoyl-CoA (n-C16:1CoA) -> CoA + H+ + Hexadecenoate (n-C16:1)  (cytosol)
   Genes: NODE_17_length_54169_cov_67_935602_16
   MetaNetX MNXR99132

23. Fatty-acid-CoA ligase (octadecanoate transport via vectoral Co-A coupling) (FACOAL180t2pp)
   ATP [cytosol] + CoA [cytosol] + H+ [periplasm] + Octadecanoate (n-C18:0) [periplasm] -> AMP [cytosol] + H+ [cytosol] + Diphosphate [cytosol] + Stearoyl-CoA (n-C18:0CoA) [cytosol]
   Genes: NODE_18_length_46818_cov_69_839979_25 or NODE_3_length_556837_cov_78_686159_435
   Rhea 51720, 51721; MetaNetX MNXR99167

24. Fatty-acid-CoA thioesterase (octadecanoate) (FACOAE180), EC 3.1.2.2
   H2O + Stearoyl-CoA (n-C18:0CoA) -> CoA + H+ + Octadecanoate (n-C18:0)  (cytosol)
   Rhea 30139, 30140; KEGG R08174; MetaNetX MNXR99133

25. Fatty-acid-CoA ligase (octadecenoate transport via vectoral Co-A coupling) (FACOAL181t2pp)
   ATP [cytosol] + CoA [cytosol] + H+ [periplasm] + Octadecenoate (n-C18:1) [periplasm] -> AMP [cytosol] + H+ [cytosol] + Octadecenoyl-CoA (n-C18:1CoA) [cytosol] + Diphosphate [cytosol]
   Genes: NODE_18_length_46818_cov_69_839979_25 or NODE_3_length_556837_cov_78_686159_435
   MetaNetX MNXR99173

26. Fatty-acid-CoA ligase (hexanoate transport via vectoral Co-A coupling) (FACOAL60t2pp)
   ATP [cytosol] + CoA [cytosol] + H+ [periplasm] + Hexanoate (n-C6:0) [periplasm] -> AMP [cytosol] + H+ [cytosol] + Hexanoyl-CoA (n-C6:0CoA) [cytosol] + Diphosphate [cytosol]
   Genes: NODE_18_length_46818_cov_69_839979_25 or NODE_3_length_556837_cov_78_686159_435
   MetaNetX MNXR99204

27. Fatty-acid-CoA ligase (octanoate transport via vectoral Co-A coupling) (FACOAL80t2pp)
   ATP [cytosol] + CoA [cytosol] + H+ [periplasm] + Octanoate (n-C8:0) [periplasm] -> AMP [cytosol] + H+ [cytosol] + Octanoyl-CoA (n-C8:0CoA) [cytosol] + Diphosphate [cytosol]
   Genes: NODE_18_length_46818_cov_69_839979_25 or NODE_3_length_556837_cov_78_686159_435
   Rhea 51824, 51825; MetaNetX MNXR99206

28. Glucosamine-1-phosphate N-acetyltransferase (G1PACT), EC 2.3.1.157, 2.3.1.4
   Acetyl-CoA + D-Glucosamine 1-phosphate -> N-Acetyl-D-glucosamine 1-phosphate + CoA + H+  (cytosol)
   Genes: NODE_3_length_556837_cov_78_686159_423 or NODE_5_length_373865_cov_75_015959_286
   MetaNetX MNXR99841

29. UDP-N-acetylglucosamine diphosphorylase (UAGDP), EC 2.7.7.23
   N-Acetyl-D-glucosamine 1-phosphate + H+ + UTP -> Diphosphate + UDP-N-acetyl-D-glucosamine  (cytosol)
   Genes: NODE_3_length_556837_cov_78_686159_423 or NODE_5_length_373865_cov_75_015959_286
   MetaNetX MNXR105033

30. UDP-N-acetylglucosamine 1-carboxyvinyltransferase (UAGCVT), EC 2.5.1.7
   Phosphoenolpyruvate + UDP-N-acetyl-D-glucosamine -> Phosphate + UDP-N-acetyl-3-O-(1-carboxyvinyl)-D-glucosamine  (cytosol)
   Genes: NODE_5_length_373865_cov_75_015959_128
   Rhea 18681, 18682; KEGG R00660; MetaNetX MNXR105032

31. UDP-N-acetylenolpyruvoylglucosamine reductase (UAPGR), EC 1.3.1.98
   H+ + NADPH + UDP-N-acetyl-3-O-(1-carboxyvinyl)-D-glucosamine -> NADP+ + UDP-N-acetylmuramate  (cytosol)
   Genes: NODE_1_length_785287_cov_50_781801_578 or NODE_2_length_718763_cov_73_423519_174
   Rhea 12248, 12249; KEGG R03192; MetaNetX MNXR141027

32. UDP-N-acetylmuramoyl-L-alanine synthetase (UAMAS), EC 6.3.2.8
   L-Alanine + ATP + UDP-N-acetylmuramate -> ADP + H+ + Phosphate + UDP-N-acetylmuramoyl-L-alanine  (cytosol)
   Genes: NODE_2_length_718763_cov_73_423519_462 or NODE_2_length_718763_cov_73_423519_481
   Rhea 23372, 23373; KEGG R03193; MetaNetX MNXR141024

33. UDP-N-acetylmuramoyl-L-alanyl-D-glutamate synthetase (UAMAGS), EC 6.3.2.9
   ATP + D-Glutamate + UDP-N-acetylmuramoyl-L-alanine -> ADP + H+ + Phosphate + UDP-N-acetylmuramoyl-L-alanyl-D-glutamate  (cytosol)
   Genes: NODE_2_length_718763_cov_73_423519_459
   Rhea 16429, 16430; KEGG R02783; MetaNetX MNXR105038

34. UDP-N-acetylmuramoyl-L-alanyl-D-glutamyl-meso-2,6-diaminopimelate synthetase (UAAGDS), EC 6.3.2.13
   Meso-2,6-Diaminoheptanedioate + ATP + UDP-N-acetylmuramoyl-L-alanyl-D-glutamate -> ADP + H+ + Phosphate + UDP-N-acetylmuramoyl-L-alanyl-D-gamma-glutamyl-meso-2,6-diaminopimelate  (cytosol)
   Genes: NODE_2_length_718763_cov_73_423519_456
   MetaNetX MNXR105013

35. UTP-glucose-1-phosphate uridylyltransferase (irreversible) (GALUi), EC 2.7.7.64, 2.7.7.9
   D-Glucose 1-phosphate + H+ + UTP -> Diphosphate + UDPglucose  (cytosol)
   Genes: NODE_10_length_219819_cov_66_103436_56 or NODE_4_length_520246_cov_54_183304_384
   Rhea 19889, 19890; KEGG R00289; MetaNetX MNXR143121

36. Glutamine-fructose-6-phosphate transaminase (GF6PTA), EC 2.6.1.16
   D-Fructose 6-phosphate + L-Glutamine -> D-Glucosamine 6-phosphate + L-Glutamate  (cytosol)
   Genes: NODE_2_length_718763_cov_73_423519_1 or NODE_5_length_373865_cov_75_015959_282 or NODE_6_length_353287_cov_68_520037_90
   MetaNetX MNXR100107

37. Phosphoglucosamine mutase (PGAMT), EC 5.4.2.10
   D-Glucosamine 1-phosphate <-> D-Glucosamine 6-phosphate  (cytosol)
   Genes: NODE_1_length_785287_cov_50_781801_97 or NODE_8_length_334676_cov_62_136907_175
   Rhea 23424, 23425; KEGG R02060; MetaNetX MNXR102526

38. Glutamate racemase (GLUR), EC 5.1.1.3
   D-Glutamate <-> L-Glutamate  (cytosol)
   Genes: NODE_2_length_718763_cov_73_423519_286 or NODE_7_length_346203_cov_62_913408_142
   Rhea 12813, 12814; KEGG R00260; MetaNetX MNXR100288

39. Myo-inositol 1-phosphatase (MI1PP), EC 3.1.3.25
   H2O + 1D-myo-Inositol 1-phosphate -> Myo-Inositol + Phosphate  (cytosol)
   Genes: NODE_17_length_54169_cov_67_935602_47
   Rhea 27670, 27671; KEGG R01185; MetaNetX MNXR101570

40. Undecaprenyl-diphosphatase (UDCPDP)
   H2O + Undecaprenyl diphosphate -> H+ + Phosphate + Undecaprenyl phosphate  (cytosol)
   Genes: NODE_10_length_219819_cov_66_103436_6 or NODE_3_length_556837_cov_78_686159_429 or NODE_3_length_556837_cov_78_686159_431
   Rhea 17069, 17070; MetaNetX MNXR105042

Boundary reactions, extracellular space, leaves the system: Undecaprenyl phosphate.

Genes: NODE_2_length_718763_cov_73_423519_326, NODE_8_length_334676_cov_62_136907_160, NODE_6_length_353287_cov_68_520037_67, NODE_2_length_718763_cov_73_423519_463, NODE_1_length_785287_cov_50_781801_556, NODE_17_length_54169_cov_67_935602_16, NODE_18_length_46818_cov_69_839979_25, NODE_3_length_556837_cov_78_686159_435, NODE_3_length_556837_cov_78_686159_423, NODE_5_length_373865_cov_75_015959_286, NODE_10_length_219819_cov_66_103436_56, NODE_4_length_520246_cov_54_183304_384, NODE_2_length_718763_cov_73_423519_1, NODE_5_length_373865_cov_75_015959_282, NODE_6_length_353287_cov_68_520037_90, NODE_2_length_718763_cov_73_423519_286, NODE_7_length_346203_cov_62_913408_142, NODE_17_length_54169_cov_67_935602_47, NODE_2_length_718763_cov_73_423519_458, NODE_1_length_785287_cov_50_781801_97, NODE_8_length_334676_cov_62_136907_175, NODE_2_length_718763_cov_73_423519_456, NODE_5_length_373865_cov_75_015959_128, NODE_2_length_718763_cov_73_423519_461, NODE_2_length_718763_cov_73_423519_459, NODE_2_length_718763_cov_73_423519_462, NODE_2_length_718763_cov_73_423519_481, NODE_1_length_785287_cov_50_781801_578, NODE_2_length_718763_cov_73_423519_174, NODE_10_length_219819_cov_66_103436_6, NODE_3_length_556837_cov_78_686159_429, NODE_3_length_556837_cov_78_686159_431, NODE_2_length_718763_cov_73_423519_457